One subsystem of Path2Models BMID000000142532, a genome-scale metabolic model of Desulfobacula toluolica (strain DSM 7467 / Tol2): 31 reactions and 95 genes.
The model assigns no subsystems; reactions are grouped by the KEGG pathway of their KEGG reaction, so a group may be only a fragment of its pathway. Arrows are two-way because the pipeline did not curate directions.

- ADP + phosphate + succinyl-CoA(5-) <=> CoA + succinate(2-) + ATP in the intracellular. Succinate:CoA ligase (ADP-forming) (EC 6.2.1.4, 6.2.1.5), encoded by TOL2_C05070 or TOL2_C05080 or TOL2_C28470 or TOL2_C28480.
- H(+) + succinate(2-) + FAD <=> H(+) + FADH2 + fumarate(2-) in the intracellular. Succinate:(acceptor) oxidoreductase (EC 1.3.5.1, 1.3.99.1), encoded by TOL2_C01630 or TOL2_C05090 or TOL2_C05100 or TOL2_C05110.
- H2O + fumarate(2-) <=> (S)-malate in the intracellular. (S)-malate hydro-lyase (fumarate-forming) (EC 4.2.1.2), encoded by TOL2_C05120 or TOL2_C05160 or TOL2_C29790.
- H(+) + NADH(2-) + oxaloacetate <=> NAD(+) + (S)-malate in the intracellular. (S)-malate:NAD+ oxidoreductase (EC 1.1.1.299, 1.1.1.37, 1.1.1.38), encoded by TOL2_C28250.
- succinyl-CoA(5-) + (S)-malate <=> (S)-malyl-CoA + succinate(2-) in the intracellular. succinyl-CoA:malate CoA-transferase (EC 2.8.3.-), encoded by TOL2_C05070 or TOL2_C05080 or TOL2_C28470 or TOL2_C28480.
- H(+) + NADH(2-) + acetoacetyl-CoA(4-) <=> (S)-3-hydroxybutanoyl-CoA(4-) + NAD(+) in the intracellular. (S)-3-Hydroxybutanoyl-CoA:NAD+ oxidoreductase (EC 1.1.1.157, 1.1.1.211, 1.1.1.35), encoded by TOL2_C01680 or TOL2_C06780.
- H2O + crotonoyl-CoA(4-) <=> (S)-3-hydroxybutanoyl-CoA(4-) in the intracellular. (S)-3-Hydroxybutanoyl-CoA hydro-lyase (EC 4.2.1.-, 4.2.1.116, 4.2.1.17, 4.2.1.55), encoded by TOL2_C18410.
- H(+) + NADH(2-) + (6R)-5,10-methylenetetrahydrofolate <=> 5-methyltetrahydrofolate(2-) + NAD(+) in the intracellular. 5-methyltetrahydrofolate:NAD+ oxidoreductase (EC 1.5.1.20), encoded by TOL2_C04310 or TOL2_C17810 or TOL2_C25700 or TOL2_C33270 or TOL2_C42200.
- (6S)-5,6,7,8-tetrahydrofolate + acetyl-CoA(4-) <=> 5-methyltetrahydrofolate(2-) + CoA + carbon monoxide(1+) in the intracellular. Tetrahydrofolate + Acetyl-CoA <=> 5-Methyltetrahydrofolate + CoA + CO (EC 2.3.1.169), encoded by TOL2_C11800 or TOL2_C11810 or TOL2_C11830.
- H(+) + 5-methyltetrahydrofolate(2-) + corrinoid <=> (6S)-5,6,7,8-tetrahydrofolate + Methyl-Co(III) corrinoid protein in the intracellular. 5-Methyltetrahydrofolate:Corrinoid Co-methyltransferase (EC 2.1.1.-, 2.3.1.169), encoded by TOL2_C11790.
- ATP + formate + (6S)-5,6,7,8-tetrahydrofolate <=> 10-formyltetrahydrofolate(2-) + ADP + phosphate in the intracellular. Formate:tetrahydrofolate ligase (ADP-forming) (EC 3.5.4.9, 6.3.4.3), encoded by TOL2_C11840 or TOL2_C10130 or TOL2_C38900.
- H2O + (6R)-5,10-methenyltetrahydrofolate <=> H(+) + 10-formyltetrahydrofolate(2-) in the intracellular. 5,10-Methenyltetrahydrofolate 5-hydrolase (decyclizing) (EC 3.5.4.9, 6.3.4.3), encoded by TOL2_C11850.
- CO(2) + reduced ferredoxin <=> oxidized ferredoxin + H2O + carbon monoxide(1+) in the intracellular. carbon-monoxide,water:ferredoxin oxidoreductase (EC 1.2.7.4), encoded by TOL2_C00990 or TOL2_C11820 or TOL2_C15820 or TOL2_C15830 or TOL2_C16060 or TOL2_C38110 or TOL2_C41670 or TOL2_C41680.
- H(+) + CO(2) + reduced ferredoxin + acetyl-CoA(4-) <=> CoA + oxidized ferredoxin + pyruvate in the intracellular. pyruvate:ferredoxin 2-oxidoreductase (CoA-acetylating) (EC 1.2.7.-, 1.2.7.1), encoded by TOL2_C02300 or TOL2_C02310 or TOL2_C02320 or TOL2_C40850 or TOL2_C40860 or TOL2_C41570 or TOL2_C41580 or TOL2_C41590 or TOL2_C41610 or TOL2_C04870 or TOL2_C15590 or TOL2_C21000 or TOL2_C32550 or TOL2_C40810.
- 2 H(+) + CO(2) + 2 reduced ferredoxin + succinyl-CoA(5-) <=> CoA + 2 oxidized ferredoxin + 2-oxoglutarate in the intracellular. 2-oxoglutarate:ferredoxin oxidoreductase (decarboxylating) (EC 1.2.7.3), encoded by TOL2_C07140 or TOL2_C07150 or TOL2_C07160 or TOL2_C07170 or TOL2_C29620 or TOL2_C29630 or TOL2_C31340 or TOL2_C31350 or TOL2_C31360 or TOL2_C31370 or TOL2_C21000.
- CO(2) + 2-oxoglutarate + NADPH <=> NADP(+) + isocitrate(3-) in the intracellular. Isocitrate:NADP+ oxidoreductase (decarboxylating) (EC 1.1.1.42), encoded by TOL2_C02380.
- H2O + cis-aconitate(3-) <=> isocitrate(3-) in the intracellular. isocitrate hydro-lyase (cis-aconitate-forming) (EC 4.2.1.3), encoded by TOL2_C25090.
- (6R)-5,10-methylenetetrahydrofolate + NADP(+) <=> (6R)-5,10-methenyltetrahydrofolate + NADPH in the intracellular. 5,10-methylenetetrahydrofolate:NADP+ oxidoreductase (EC 1.5.1.5), encoded by TOL2_C11850.
- formate + NADP(+) <=> CO(2) + NADPH in the intracellular. formate:NADP+ oxidoreductase (EC 1.2.1.2, 1.2.1.43), encoded by TOL2_C09330 or TOL2_C11660 or TOL2_C11990 or TOL2_C17890 or TOL2_C28850 or TOL2_C29270 or TOL2_C29290.
- H(+) + oxaloacetate + phosphate <=> CO(2) + H2O + phosphoenolpyruvate in the intracellular. phosphate:oxaloacetate carboxy-lyase (adding phosphate;phosphoenolpyruvate-forming) (EC 4.1.1.31), encoded by TOL2_C36440.
- pyruvate + ATP + phosphate <=> H(+) + diphosphate(3-) + AMP + phosphoenolpyruvate in the intracellular. ATP:pyruvate,phosphate phosphotransferase (EC 2.7.9.1), encoded by TOL2_C28290 or TOL2_C39970.
- H2O + pyruvate + ATP <=> 2 H(+) + AMP + phosphoenolpyruvate + phosphate in the intracellular. ATP:pyruvate,water phosphotransferase (EC 2.7.9.2), encoded by TOL2_C00330 or TOL2_C04170 or TOL2_C15950 or TOL2_C15960 or TOL2_C21010.
- diphosphate(3-) + AMP + acetyl-CoA(4-) <=> CoA + acetate + ATP in the intracellular. Acetate:CoA ligase (AMP-forming) (EC 6.2.1.1), encoded by TOL2_C05220 or TOL2_C14730 or TOL2_C31520 or TOL2_C36000.
- pyruvate + ATP + bicarbonate <=> H(+) + oxaloacetate + ADP + phosphate in the intracellular. Pyruvate:carbon-dioxide ligase (ADP-forming) (EC 6.4.1.1), encoded by TOL2_C02970 or TOL2_C31260 or TOL2_C10000.
- CoA + citrate + ATP <=> acetyl-CoA(4-) + oxaloacetate + ADP + phosphate in the intracellular. acetyl-CoA:oxaloacetate C-acetyltransferase [(pro-S)-carboxymethyl-forming, ADP-phosphorylating] (EC 2.3.3.8, 4.1.3.6), encoded by TOL2_C17330 or TOL2_C38950.
- CoA + acetoacetyl-CoA(4-) <=> 2 acetyl-CoA(4-) in the intracellular. Acetyl-CoA:acetyl-CoA C-acetyltransferase (EC 2.3.1.16, 2.3.1.9), encoded by TOL2_C06770 or TOL2_C11420 or TOL2_C23660 or TOL2_C35070.
- H2O + cis-aconitate(3-) <=> citrate in the intracellular. citrate hydro-lyase (cis-aconitate-forming) (EC 4.2.1.3, 4.2.1.4), encoded by TOL2_C25090.
- succinyl-CoA(5-) <=> (R)-methylmalonyl-CoA(5-) in the intracellular. (R)-Methylmalonyl-CoA CoA-carbonylmutase (EC 5.4.99.2), encoded by TOL2_C04740 or TOL2_C06760.
- (R)-methylmalonyl-CoA(5-) <=> (S)-methylmalonyl-CoA(5-) in the intracellular. Methylmalonyl-CoA epimerase (EC 5.1.99.1), encoded by TOL2_C04730 or TOL2_C41550.
- crotonoyl-CoA(4-) <=> vinylacetyl-CoA(4-) in the intracellular. Vinylacetyl-CoA delta3-delta2-isomerase (EC 5.3.3.3), encoded by TOL2_C28460.
- H2O + vinylacetyl-CoA(4-) <=> 4-hydroxybutyryl-CoA(4-) in the intracellular. 4-hydroxybutanoyl-CoA hydro-lyase (EC 4.2.1.120), encoded by TOL2_C28460.

Genes: TOL2_C02300, TOL2_C02310, TOL2_C02320, TOL2_C40850, TOL2_C40860, TOL2_C41570, TOL2_C41580, TOL2_C41590, TOL2_C41610, TOL2_C04870, TOL2_C15590, TOL2_C21000, TOL2_C32550, TOL2_C40810, TOL2_C05220, TOL2_C14730, TOL2_C31520, TOL2_C36000, TOL2_C07140, TOL2_C07150, TOL2_C07160, TOL2_C07170, TOL2_C29620, TOL2_C29630, TOL2_C31340, TOL2_C31350, TOL2_C31360, TOL2_C31370, TOL2_C05070, TOL2_C05080, TOL2_C28470, TOL2_C28480, TOL2_C05120, TOL2_C05160, TOL2_C29790, TOL2_C25090, TOL2_C28250, TOL2_C02970, TOL2_C31260, TOL2_C10000, TOL2_C01680, TOL2_C06780, TOL2_C06770, TOL2_C11420, TOL2_C23660, TOL2_C35070, TOL2_C04740, TOL2_C06760, TOL2_C04730, TOL2_C41550, TOL2_C02380, TOL2_C28290, TOL2_C39970, TOL2_C00330, TOL2_C04170, TOL2_C15950, TOL2_C15960, TOL2_C21010, TOL2_C28460, TOL2_C01630, TOL2_C05090, TOL2_C05100, TOL2_C05110, TOL2_C04310, TOL2_C17810, TOL2_C25700, TOL2_C33270, TOL2_C42200, TOL2_C11850, TOL2_C11840, TOL2_C10130, TOL2_C38900, TOL2_C00990, TOL2_C11820, TOL2_C15820, TOL2_C15830, TOL2_C16060, TOL2_C38110, TOL2_C41670, TOL2_C41680, TOL2_C17330, TOL2_C38950, TOL2_C36440, TOL2_C18410, TOL2_C09330, TOL2_C11660, TOL2_C11990, TOL2_C17890, TOL2_C28850, TOL2_C29270, TOL2_C29290, TOL2_C11800, TOL2_C11810, TOL2_C11830, TOL2_C11790

Subsystem: Carbon fixation pathways in prokaryotes